Cofactor and Prosthetic Group Biosynthesis in Coprothermobacter proteolyticus DSM 5265
Subsystem of KBase model GCF_000020945.1, a genome-scale metabolic model of Coprothermobacter proteolyticus DSM 5265. It holds 4 reactions and 4 genes.
The model file names no subsystems; reactions are grouped by the subsystem or pathway that their identifiers have in BiGG, VMH, KEGG or MetaCyc, so a group may be only a fragment of its pathway.

- NADH + H+ + 2-C-methyl-D-erythritol2-4-cyclodiphosphate => H2O + NAD + 1-Hydroxy-2-methyl-2-butenyl 4-diphosphate in the cytosol. 2C-methyl-D-erythritol 2,4 cyclodiphosphate dehydratase, encoded by COPRO5265_RS03480.
- ATP + L-Tyrosine + L-Cysteine + 1-deoxy-D-xylulose5-phosphate => H2O + CO2 + PPi + AMP + L-Alanine + 2 H+ + 4-Methyl-5--2-phosphoethyl-thiazole + 4-Hydroxy-benzylalcohol in the cytosol. thiazole phosphate synthesis, encoded by COPRO5265_RS01165 and COPRO5265_RS05530 and COPRO5265_RS00940.
- 3 Fumarate + ProtoporphyrinogenIX => 3 Succinate + Protoporphyrin in the cytosol. protoporphyrinogen oxidase (anaerobic) (EC 1.3.3.4), no gene assigned.
- S-Adenosyl-L-methionine + 2-Demethylmenaquinone 8 => S-Adenosyl-homocysteine + H+ + Menaquinone 8 in the cytosol. S-adenosylmethione:2-demethylmenaquinone methyltransferase, no gene assigned.

Genes: COPRO5265_RS03480, COPRO5265_RS01165, COPRO5265_RS05530, COPRO5265_RS00940